Naphthalene degradation in Rhizobium meliloti (strain 1021)
Subsystem of Path2Models BMID000000141718, a genome-scale metabolic model of Rhizobium meliloti (strain 1021). It holds 15 reactions and 18 genes.
The model assigns no subsystems; reactions are grouped by the KEGG pathway of their KEGG reaction, so a group may be only a fragment of its pathway. Arrows are two-way because the pipeline did not curate directions.

reaction | equation | compartment | EC | gene rule | PMID
R07881 | H2O + 2-Naphthoyl-CoA ⇌ 2 H(+) + CoA + 2-naphthoate | intracellular | 2.8.3.- | SMa1409 or SMc04399 | -
R06928 | H2O + 2-naphthaldehyde + NAD(+) ⇌ H(+) + H(+) + NADH(2-) + 2-naphthoate | intracellular | 1.2.1.- | SM_b21539 or SMa0220 or SMa1415 or SMc01588 or SMc04397 | -
salicylate,NADH:oxygen oxidoreductase (1-hydroxylating, decarboxylating) | 2 H(+) + NADH(2-) + salicylate + dioxygen ⇌ CO(2) + catechol + H2O + NAD(+) | intracellular | 1.14.13.1 | SMc02116 or MetaCyc_GJF6_1515_MONOMER | -
salicylate,NADH:oxygen oxidoreductase (1-hydroxylating,decarboxylating) | H(+) + H(+) + NADH(2-) + dioxygen + 3-methylsalicylate ⇌ 3-methylcatechol + CO(2) + H2O + NAD(+) | intracellular | 1.14.13.1 | SMc02116 | -
salicylate,NADH:oxygen oxidoreductase (1-hydroxylating,decarboxylating) | H(+) + H(+) + NADH(2-) + dioxygen + 4-Hydroxymethylsalicylate ⇌ 4-Hydroxymethylcatechol + CO(2) + H2O + NAD(+) | intracellular | 1.14.13.1 | SMc02116 | -
salicylate,NADH:oxygen oxidoreductase (1-hydroxylating,decarboxylating) | 2 H(+) + NADH(2-) + dioxygen + 4-methylsalicylate ⇌ CO(2) + H2O + NAD(+) + 4-methylcatechol | intracellular | 1.14.13.1 | SMc02116 or MetaCyc_GJF6_1515_MONOMER | -
R06914 | H2O + 3-methylsalicylaldehyde + NAD(+) ⇌ H(+) + H(+) + NADH(2-) + 3-methylsalicylate | intracellular | 1.2.1.- | SM_b21539 or SMa0220 or SMa1415 or SMc01588 or SMc04397 | -
R06916 | H2O + (1-naphthyl)methanol + NAD(+) ⇌ H(+) + NADH(2-) + dioxygen + 1-methylnaphthalene | intracellular | 1.14.13.- | SM_b21691 or SMa2101 | -
1-hydroxymethylnaphthalene:NAD+ oxidoreductase | H(+) + NADH(2-) + 1-naphthaldehyde ⇌ (1-naphthyl)methanol + NAD(+) | intracellular | 1.1.1.1 | SM_b20170 or SMa1296 or SMa2113 or SMc00105 or SMc01270 or SMc03929 or SMc04270 | -
R06926 | H2O + (2-naphthyl)methanol + NAD(+) ⇌ H(+) + NADH(2-) + dioxygen + 2-methylnaphthalene | intracellular | 1.14.13.- | SM_b21691 or SMa2101 | -
(2-naphthyl)methanol:NAD+ oxidoreductase | H(+) + NADH(2-) + 2-naphthaldehyde ⇌ (2-naphthyl)methanol + NAD(+) | intracellular | 1.1.1.1, 1.1.1.90 | SM_b20170 or SMa1296 or SMa2113 or SMc00105 or SMc01270 or SMc03929 or SMc04270 | -
R06935 | H2O + 4-hydroxymethylsalicylaldehyde + NAD(+) ⇌ H(+) + H(+) + NADH(2-) + 4-Hydroxymethylsalicylate | intracellular | 1.2.1.- | SM_b21539 or SMa0220 or SMa1415 or SMc01588 or SMc04397 | -
R06918 | H2O + 1-naphthaldehyde + NAD(+) ⇌ H(+) + H(+) + NADH(2-) + 1-naphthoate | intracellular | 1.2.1.- | SM_b21539 or SMa0220 or SMa1415 or SMc01588 or SMc04397 | -
R07709 | H2O + NAD(+) + 2,5-dihydroxybenzoate ⇌ H(+) + NADH(2-) + salicylate + dioxygen | intracellular | 1.14.13.- | SM_b21691 or SMa2101 | -
salicylate,NADPH:oxygen oxidoreductase (5-hydroxylating) | H2O + NADP(+) + 2,5-dihydroxybenzoate ⇌ H(+) + salicylate + dioxygen + NADPH | intracellular | 1.14.13.- | SM_b21691 or SMa2101 | -

Genes: SMc02116, MetaCyc_GJF6_1515_MONOMER, SMa1409, SMc04399, SM_b21539, SMa0220, SMa1415, SMc01588, SMc04397, SM_b21691, SMa2101, SM_b20170, SMa1296, SMa2113, SMc00105, SMc01270, SMc03929, SMc04270